2015_03_23_model (marichards/methanococcus): Peptidoglycan biosynthesis
Organism: an organism or community that the file does not name
3 reactions and 3 genes.
The model file names no subsystems; reactions are grouped by the subsystem or pathway that their identifiers have in BiGG, VMH, KEGG or MetaCyc, so a group may be only a fragment of its pathway.

reaction | equation | compartment | EC | gene rule | PMID
Undecaprenyl-diphospho-N-acetylmuramoyl-(N-acetylglucosamine)- | ATP + NH3 + Undecaprenyl-diphospho-N-acetylmuramoyl-N-acetylglucosamine-L-alanyl-gamma-D-glutamyl-L-lysyl-D-alanyl-D-alanine => H + Phosphate + ADP + Undecaprenyl-diphospho-N-acetylmuramoyl-N-acetylglucosamine-L-alanyl-D-isoglutaminyl-L-lysyl-D-alanyl-D-alanine | cytosol | 6.3.1.2 | mmp1206 | -
UDPMurAc(oyl-L-Ala-D-gamma-Glu-L-Lys-D-Ala-D-Ala):undecaprenyl- | Undecaprenylphosphate + UDP-N-acetylmuramoyl-L-alanyl-D-glutamyl-6-carboxy-L-lysyl-D-alanyl-_D-alanine => UMP + Undecaprenyl-diphospho-N-acetylmuramoyl-L-alanyl-D-glutamyl-meso-2-6-diaminopimeloyl-D-alanyl-D-alanine | cytosol | 2.7.8.13 | mmp1423 | -
UDP-N-acetylglucosamine-N-acetylmuramyl-(pentapeptide)pyrophosphoryl-undecaprenol N-acetylglucosamine transferase | UDP-N-acetylglucosamine + Undecaprenyl-diphospho-N-acetylmuramoyl-L-alanyl-D-glutamyl-meso-2-6-diaminopimeloyl-D-alanyl-D-alanine => UDP + Undecaprenyl-diphospho-N-acetylmuramoyl-N-acetylglucosamine-L-ala-D-glu-meso-2-6-diaminopimeloyl-D-ala-D-ala | cytosol | 2.4.1.227 | mmp0403 | -